Organism: Mus musculus
Category: Metabolite Pathway / Metabolic
Propagated by homology from PW039926

## Description
A triglyceride (TG, triacylglycerol, TAG, or triacylglyceride) is an ester derived from glycerol and three fatty acids. Triglycerides are the main constituents of body fat in humans and other animals, as well as vegetable fat. They are also present in the blood to enable the bidirectional transference of adipose fat and blood glucose from the liver, and are a major component of human skin oils. (Wikipedia) De novo biosynthesis of triglycerides is also known as the phosphatidic acid pathway, and it is mainly associated with the liver and adipose tissue. All membrane-localized enzymes are coloured dark green in the image. First, dihydroxyacetone phosphate (or glycerone phosphate) from glycolysis is used by the cytosolic enzyme glycerol-3-phosphate dehydrogenase [NAD(+)] to synthesize sn-glycerol 3-phosphate. Second, the mitochondrial outer membrane enzyme glycerol-3-phosphate acyltransferase esterifies an acyl-group to the sn-1 position of sn-glycerol 3-phosphate to form 1-acyl-sn-glycerol 3-phosphate (lysophosphatidic acid or LPA). The next three steps are localized to the endoplasmic reticulum membrane. The enzyme 1-acyl-sn-glycerol-3-phosphate acyltransferase converts LPA into phosphatidic acid (1,2-diacyl-sn-glycerol 3-phosphate) by esterifying an acyl-group to the sn-2 position of the glycerol backbone. Next, magnesium-dependent phosphatidate phosphatase catalyzes the conversion of phosphatidic acid into diacylglycerol. Last, the enzyme diacylglycerol O-acyltransferase synthesizes triacylglycerol from diacylglycerol and a fatty acyl-CoA.

## Proteins
Glycerol-3-phosphate dehydrogenase [NAD(+)], cytoplasmic (Gpd1, P13707)

## Metabolites
Anteisopentacosanoyl-CoA; Coenzyme A; DG(a-25:0/20:0/0:0); Dihydroxyacetone phosphate; Eicosanoyl-CoA; Glycerol 3-phosphate; Hydrogen Ion; Isoheneicosanoyl-CoA; LysoPA(a-25:0/0:0); NAD; NADH; PA(a-25:0/20:0); Phosphate; TG(a-25:0/20:0/i-21:0); Water

## Reactions among these elements
1. Dihydroxyacetone phosphate + NADH => Glycerol 3-phosphate + NAD; catalyst: Glycerol-3-phosphate dehydrogenase [NAD(+)], cytoplasmic (Gpd1)
2. Anteisopentacosanoyl-CoA + Glycerol 3-phosphate => Coenzyme A + LysoPA(a-25:0/0:0); catalyst: Glycerol-3-phosphate acyltransferase (Gpam)
3. LysoPA(a-25:0/0:0) + Eicosanoyl-CoA => Coenzyme A + PA(a-25:0/20:0); catalyst: 1-Acyl-sn-glycerol-3-phosphate acyltransferase
4. PA(a-25:0/20:0) + Water => DG(a-25:0/20:0/0:0) + Phosphate; catalyst: Phosphatidate phosphatase
5. DG(a-25:0/20:0/0:0) + Isoheneicosanoyl-CoA => TG(a-25:0/20:0/i-21:0) + Coenzyme A; catalyst: Diacylglycerol O-acyltransferase

## References
PMID 3027100, PMID 3755721, PMID 3015943, PMID 1721057, PMID 16682971, PMID 16141072, PMID 9299423, PMID 14656967, PMID 15367102, PMID 11792863, PMID 11138012, PMID 9789033

Pathway: De Novo Triacylglycerol Biosynthesis TG(a-25:0/20:0/i-21:0) (SMP0146877, PW148546)